A KEGG organism pathway
Organism: Oryzias latipes (Japanese medaka) (Eukaryotes > Animals > Fishes > other Teleostei)
Projected from a reference pathway through KEGG orthologs, so not all of it need apply to this organism.

Reaction sequence 1
1. beta-D-Glucose 6-phosphate => D-Glucono-1,5-lactone 6-phosphate. beta-D-Glucose 6-phosphate + NADP+ <=> D-Glucono-1,5-lactone 6-phosphate + NADPH + H+ (R02736, EC 1.1.1.363, 1.1.1.49). Catalysed by glucose-6-phosphate 1-dehydrogenase: 100049251, 101158357; hexose-6-phosphate dehydrogenase: h6pd (101167199). Alternatively: beta-D-Glucose 6-phosphate + NAD+ <=> D-Glucono-1,5-lactone 6-phosphate + NADH + H+ (R10907, EC 1.1.1.363). Catalysed by glucose-6-phosphate 1-dehydrogenase: 100049251, 101158357.
2. D-Glucono-1,5-lactone 6-phosphate => 6-Phospho-D-gluconate. D-Glucono-1,5-lactone 6-phosphate + H2O <=> 6-Phospho-D-gluconate (R02035, EC 3.1.1.31). Catalysed by 6-phosphogluconolactonase: pgls (101160908); hexose-6-phosphate dehydrogenase: h6pd.
3. 6-Phospho-D-gluconate => D-Ribulose 5-phosphate. 6-Phospho-D-gluconate + NADP+ <=> D-Ribulose 5-phosphate + CO2 + NADPH + H+ (R01528, EC 1.1.1.44). Catalysed by 6-phosphogluconate dehydrogenase: pgd (101173937). Alternatively: 6-Phospho-D-gluconate + NAD+ <=> D-Ribulose 5-phosphate + CO2 + NADH + H+ (R10221, EC 1.1.1.343). Catalysed by 6-phosphogluconate dehydrogenase: pgd.
4. D-Ribulose 5-phosphate <=> D-Xylulose 5-phosphate (R01529, EC 5.1.3.1). Catalysed by ribulose-phosphate 3-epimerase: rpe (101169891).
5. From the product of step 3: D-Ribulose 5-phosphate <=> D-Ribose 5-phosphate. D-Ribose 5-phosphate <=> D-Ribulose 5-phosphate (R01056, EC 5.3.1.6). Catalysed by ribose 5-phosphate isomerase A: rpia (101166762).
6. D-Ribose 5-phosphate + D-Xylulose 5-phosphate <=> Sedoheptulose 7-phosphate + D-Glyceraldehyde 3-phosphate. Sedoheptulose 7-phosphate + D-Glyceraldehyde 3-phosphate <=> D-Ribose 5-phosphate + D-Xylulose 5-phosphate (R01641, EC 2.2.1.1). Catalysed by transketolase: tktb (101158764), tkt (101161401), 101162749.
7. Sedoheptulose 7-phosphate + D-Glyceraldehyde 3-phosphate <=> D-Erythrose 4-phosphate + D-Fructose 6-phosphate (R08575, EC 2.2.1.2). Catalysed by transaldolase: taldo1 (101163235).
8. D-Erythrose 4-phosphate + D-Xylulose 5-phosphate <=> D-Fructose 6-phosphate + D-Glyceraldehyde 3-phosphate. D-Fructose 6-phosphate + D-Glyceraldehyde 3-phosphate <=> D-Erythrose 4-phosphate + D-Xylulose 5-phosphate (R01067, EC 2.2.1.1). Catalysed by transketolase: tktb, tkt, 101162749.
9. D-Fructose 6-phosphate <=> alpha-D-Glucose 6-phosphate. alpha-D-Glucose 6-phosphate <=> D-Fructose 6-phosphate (R13199, EC 5.3.1.9). Catalysed by glucose-6-phosphate isomerase: gpib (101165966), gpia (101173933).
10. alpha-D-Glucose 6-phosphate <=> beta-D-Glucose 6-phosphate (R02739, EC 5.3.1.9). Catalysed by glucose-6-phosphate isomerase: gpib, gpia.

Reaction sequence 2
1. alpha-D-Glucose => alpha-D-Glucose 6-phosphate. ATP + alpha-D-Glucose <=> ADP + alpha-D-Glucose 6-phosphate (R01786, EC 2.7.1.1, 2.7.1.2). Catalysed by hexokinase: 101156878, 101157032, 101164634, 101165960, hk2 (101166309); glucokinase: gck (101168372). Alternatively: alpha-D-Glucose + ADP <=> alpha-D-Glucose 6-phosphate + AMP (R09085, EC 2.7.1.147). Catalysed by ADP-dependent glucokinase: adpgk (101160066), adpgk2 (101160396).
2. alpha-D-Glucose 6-phosphate <=> D-Fructose 6-phosphate. Reaction R13199 (gpib, gpia), as in step 9 of reaction sequence 1.
3. D-Fructose 6-phosphate => D-Fructose 1,6-bisphosphate. ATP + D-Fructose 6-phosphate <=> ADP + D-Fructose 1,6-bisphosphate (R00756, EC 2.7.1.11). Catalysed by 6-phosphofructokinase 1: pfkpa (101155970), pfkma (101163079), pfkp (101163356), pfkla (101169572), pfkmb (101174339).
4. D-Fructose 1,6-bisphosphate <=> Glycerone phosphate + D-Glyceraldehyde 3-phosphate (R01068, EC 4.1.2.13). Catalysed by fructose-bisphosphate aldolase, class I: aldoab (100049249), aldocb (100049250), aldob (100049273), aldoca (101163920).
5. Glycerone phosphate <=> D-Glyceraldehyde 3-phosphate. D-Glyceraldehyde 3-phosphate <=> Glycerone phosphate (R01015, EC 5.3.1.1). Catalysed by triosephosphate isomerase (TIM): tpi1b (100049499), 101165489.
6. D-Glyceraldehyde 3-phosphate <=> 3-Phospho-D-glyceroyl phosphate. D-Glyceraldehyde 3-phosphate + Orthophosphate + NAD+ <=> 3-Phospho-D-glyceroyl phosphate + NADH + H+ (R01061, EC 1.2.1.12). Catalysed by glyceraldehyde 3-phosphate dehydrogenase (phosphorylating): gapdh (101172760).
7. 3-Phospho-D-glyceroyl phosphate <=> 3-Phospho-D-glycerate. ATP + 3-Phospho-D-glycerate <=> ADP + 3-Phospho-D-glyceroyl phosphate (R01512, EC 2.7.2.3). Catalysed by phosphoglycerate kinase: pgk1 (100049274).
8. 3-Phospho-D-glycerate <=> 2-Phospho-D-glycerate. 2-Phospho-D-glycerate <=> 3-Phospho-D-glycerate (R01518, EC 5.4.2.11). Catalysed by 2,3-bisphosphoglycerate-dependent phosphoglycerate mutase: pgam1b (101162235), pgam2 (101164987).
9. 2-Phospho-D-glycerate <=> Phosphoenolpyruvate. 2-Phospho-D-glycerate <=> Phosphoenolpyruvate + H2O (R00658, EC 4.2.1.11). Catalysed by enolase 1/2/3: eno1b (101159663), eno1a (101163325), eno2 (101165077), eno2 (101175265); enolase 4: eno4 (101173085).
10. Phosphoenolpyruvate => Pyruvate. ATP + Pyruvate <=> ADP + Phosphoenolpyruvate (R00200, EC 2.7.1.40). Catalysed by pyruvate kinase: pklr (101161188), pkmb (101170426), pkma (101170748).

Reaction sequence 3
1. Acetyl-CoA + Oxaloacetate <=> Citrate. Citrate + CoA <=> Acetyl-CoA + H2O + Oxaloacetate (R00351, EC 2.3.3.1). Catalysed by citrate synthase: cs (101155930).
2. Citrate => Isocitrate. Citrate <=> cis-Aconitate + H2O (R01325, EC 4.2.1.3). Catalysed by aconitate hydratase: aco2 (101164929), aco1 (101170501). Then: Isocitrate <=> cis-Aconitate + H2O (R01900, EC 4.2.1.3). Catalysed by aconitate hydratase: aco2, aco1. Alternatively: Citrate <=> Isocitrate (R01324, EC 4.2.1.3). Catalysed by aconitate hydratase: aco2, aco1.
3. Isocitrate => 2-Oxoglutarate. Isocitrate + NADP+ <=> Oxalosuccinate + NADPH + H+ (R01899, EC 1.1.1.42). Catalysed by isocitrate dehydrogenase: 101166704, idh2 (101171328). Then: Oxalosuccinate <=> 2-Oxoglutarate + CO2 (R00268, EC 1.1.1.42). Catalysed by isocitrate dehydrogenase: 101166704, idh2. Alternatively: Isocitrate + NADP+ <=> 2-Oxoglutarate + CO2 + NADPH + H+ (R00267, EC 1.1.1.42). Catalysed by isocitrate dehydrogenase: 101166704, idh2. Alternatively: Isocitrate + NAD+ <=> 2-Oxoglutarate + CO2 + NADH + H+ (R00709, EC 1.1.1.41). Catalysed by isocitrate dehydrogenase (NAD+): 101156895, idh3a (101164134), idh3b (101166544), idh3g (101169534).
4. 2-Oxoglutarate + Enzyme N6-(lipoyl)lysine => [Dihydrolipoyllysine-residue succinyltransferase] S-succinyldihydrolipoyllysine. 2-Oxoglutarate + Thiamin diphosphate <=> 3-Carboxy-1-hydroxypropyl-ThPP + CO2 (R00621, EC 1.2.4.2). Catalysed by 2-oxoglutarate dehydrogenase E1 component: ogdhb (101160253), ogdha (101171674). Then: 3-Carboxy-1-hydroxypropyl-ThPP + Enzyme N6-(lipoyl)lysine <=> [Dihydrolipoyllysine-residue succinyltransferase] S-succinyldihydrolipoyllysine + Thiamin diphosphate (R03316, EC 1.2.4.2). Catalysed by 2-oxoglutarate dehydrogenase E1 component: ogdhb, ogdha. Alternatively: 2-Oxoglutarate + Enzyme N6-(lipoyl)lysine <=> [Dihydrolipoyllysine-residue succinyltransferase] S-succinyldihydrolipoyllysine + CO2 (R01700, EC 1.2.4.2). Catalysed by 2-oxoglutarate dehydrogenase E1 component: ogdhb, ogdha.
5. [Dihydrolipoyllysine-residue succinyltransferase] S-succinyldihydrolipoyllysine => Succinyl-CoA + Enzyme N6-(dihydrolipoyl)lysine. Succinyl-CoA + Enzyme N6-(dihydrolipoyl)lysine <=> CoA + [Dihydrolipoyllysine-residue succinyltransferase] S-succinyldihydrolipoyllysine (R02570, EC 2.3.1.61). Catalysed by 2-oxoglutarate dehydrogenase E2 component (dihydrolipoamide succinyltransferase): dlst (101166427).
6. Enzyme N6-(dihydrolipoyl)lysine => Enzyme N6-(lipoyl)lysine. Enzyme N6-(dihydrolipoyl)lysine + NAD+ <=> Enzyme N6-(lipoyl)lysine + NADH + H+ (R07618, EC 1.8.1.4). Catalysed by dihydrolipoyl dehydrogenase: dld (101168947).
7. Succinyl-CoA <=> Succinate. GTP + Succinate + CoA <=> GDP + Orthophosphate + Succinyl-CoA (R00432, EC 6.2.1.4). Catalysed by succinyl-CoA synthetase alpha subunit: suclg1 (101158169); succinyl-CoA synthetase beta subunit: sucla2 (101161764), suclg2 (101170834). Alternatively: ITP + Succinate + CoA <=> IDP + Orthophosphate + Succinyl-CoA (R00727, EC 6.2.1.4). Catalysed by succinyl-CoA synthetase alpha subunit: suclg1; succinyl-CoA synthetase beta subunit: sucla2, suclg2.
8. Succinate <=> Fumarate. Quinone + Succinate <=> Hydroquinone + Fumarate (R02164, EC 1.3.5.1). Catalysed by succinate dehydrogenase (ubiquinone) flavoprotein subunit: sdha (101169635); succinate dehydrogenase (ubiquinone) iron-sulfur subunit: 101170091, sdhb (101171309); succinate dehydrogenase (ubiquinone) cytochrome b560 subunit: sdhc (101162241); succinate dehydrogenase (ubiquinone) membrane anchor subunit: sdhdb (101167814).
9. Fumarate <=> (S)-Malate. (S)-Malate <=> Fumarate + H2O (R01082, EC 4.2.1.2). Catalysed by fumarate hydratase, class II: fh (101159576).
10. (S)-Malate <=> Oxaloacetate. (S)-Malate + NAD+ <=> Oxaloacetate + NADH + H+ (R00342, EC 1.1.1.37). Catalysed by malate dehydrogenase: mdh1ab (100049475), mdh1 (100302445); malate dehydrogenase: mdh2 (101166000).

Reaction sequence 4
1. Glycine + Lipoylprotein <=> [Protein]-S8-aminomethyldihydrolipoyllysine + CO2 (R03425, EC 1.4.4.2). Catalysed by glycine cleavage system P protein (glycine dehydrogenase): gldc (101160738).
2. [Protein]-S8-aminomethyldihydrolipoyllysine + Tetrahydrofolate <=> Dihydrolipoylprotein + 5,10-Methylenetetrahydrofolate + Ammonia (R04125, EC 2.1.2.10). Catalysed by glycine cleavage system T protein (aminomethyltransferase): amt (101170344).
3. Dihydrolipoylprotein => Lipoylprotein. Dihydrolipoylprotein + NAD+ <=> Lipoylprotein + NADH + H+ (R03815, EC 1.8.1.4). Catalysed by dihydrolipoyl dehydrogenase: dld.
4. From the substrate of step 2: Glycine + Tetrahydrofolate => Ammonia + 5,10-Methylenetetrahydrofolate. Glycine + Tetrahydrofolate + NAD+ <=> 5,10-Methylenetetrahydrofolate + Ammonia + CO2 + NADH + H+ (R01221, EC 1.4.1.27). Catalysed by glycine cleavage system P protein (glycine dehydrogenase): gldc; dihydrolipoyl dehydrogenase: dld; glycine cleavage system T protein (aminomethyltransferase): amt; glycine cleavage system H protein: gcsha (101155190), gcshb (101156637).

Reaction sequence 5
1. 3-Phospho-D-glycerate => 3-Phosphonooxypyruvate. 3-Phospho-D-glycerate + NAD+ <=> 3-Phosphonooxypyruvate + NADH + H+ (R01513, EC 1.1.1.95). Catalysed by D-3-phosphoglycerate dehydrogenase / 2-oxoglutarate reductase: phgdh (101158150).
2. 3-Phosphonooxypyruvate => O-Phospho-L-serine. O-Phospho-L-serine + 2-Oxoglutarate <=> 3-Phosphonooxypyruvate + L-Glutamate (R04173, EC 2.6.1.52). Catalysed by phosphoserine aminotransferase: psat1 (101164157).
3. O-Phospho-L-serine => L-Serine. O-Phospho-L-serine + H2O <=> L-Serine + Orthophosphate (R00582, EC 3.1.3.3). Catalysed by phosphoserine phosphatase: psph (101167468).

Reaction sequence 6
1. Propanoyl-CoA => (S)-Methylmalonyl-CoA. ATP + Propanoyl-CoA + HCO3- <=> ADP + Orthophosphate + (S)-Methylmalonyl-CoA (R01859, EC 6.4.1.3). Catalysed by propionyl-CoA carboxylase alpha subunit: pcca (101175100); propionyl-CoA carboxylase beta subunit: pccb (101168086).
2. (S)-Methylmalonyl-CoA => (R)-Methylmalonyl-CoA. (R)-Methylmalonyl-CoA <=> (S)-Methylmalonyl-CoA (R02765, EC 5.1.99.1). Catalysed by methylmalonyl-CoA/ethylmalonyl-CoA epimerase: mcee (101169277).
3. (R)-Methylmalonyl-CoA <=> Succinyl-CoA (R00833, EC 5.4.99.2). Catalysed by methylmalonyl-CoA mutase: mmut (101161936).

Reaction sequence 7 (genes listed for only part of it)
1. CO2 + D-Ribulose 1,5-bisphosphate => 3-Phospho-D-glycerate. Reaction R00024. No gene is listed for this step.
2. 3-Phospho-D-glycerate <=> 3-Phospho-D-glyceroyl phosphate. Reaction R01512 (pgk1), as in step 7 of reaction sequence 2.
3. 3-Phospho-D-glyceroyl phosphate <=> D-Glyceraldehyde 3-phosphate. Reaction R01061 (gapdh), as in step 6 of reaction sequence 2.
4. D-Glyceraldehyde 3-phosphate <=> Glycerone phosphate. Reaction R01015 (tpi1b, 101165489), as in step 5 of reaction sequence 2.
5. D-Glyceraldehyde 3-phosphate + Glycerone phosphate <=> D-Fructose 1,6-bisphosphate. Reaction R01068 (aldoab, aldocb, aldob, aldoca), as in step 4 of reaction sequence 2.
6. D-Fructose 1,6-bisphosphate => D-Fructose 6-phosphate. D-Fructose 1,6-bisphosphate + H2O <=> D-Fructose 6-phosphate + Orthophosphate (R00762, EC 3.1.3.11). Catalysed by fructose-1,6-bisphosphatase I: fbp1b (101156992), fbp2 (101160795), fbp1a (101161040).
7. D-Fructose 6-phosphate + D-Glyceraldehyde 3-phosphate <=> D-Erythrose 4-phosphate + D-Xylulose 5-phosphate. Reaction R01067 (tktb, tkt, 101162749), as in step 8 of reaction sequence 1.
8. D-Erythrose 4-phosphate + Glycerone phosphate => Sedoheptulose 1,7-bisphosphate. Sedoheptulose 1,7-bisphosphate <=> Glycerone phosphate + D-Erythrose 4-phosphate (R01829, EC 4.1.2.13). Catalysed by fructose-bisphosphate aldolase, class I: aldoab, aldocb, aldob, aldoca.
9. From the product of step 7: D-Erythrose 4-phosphate + D-Fructose 6-phosphate <=> Sedoheptulose 7-phosphate + D-Glyceraldehyde 3-phosphate. Reaction R08575 (taldo1), as in step 7 of reaction sequence 1.
10. From the product of step 8: Sedoheptulose 1,7-bisphosphate => Sedoheptulose 7-phosphate. Reaction R01845. No gene is listed for this step.
11. Sedoheptulose 7-phosphate + D-Glyceraldehyde 3-phosphate <=> D-Ribose 5-phosphate + D-Xylulose 5-phosphate. Reaction R01641 (tktb, tkt, 101162749), as in step 6 of reaction sequence 1.
12. D-Ribose 5-phosphate <=> D-Ribulose 5-phosphate. Reaction R01056 (rpia), as in step 5 of reaction sequence 1.
13. From the product of step 11: D-Xylulose 5-phosphate <=> D-Ribulose 5-phosphate. Reaction R01529 (rpe), as in step 4 of reaction sequence 1.
14. D-Ribulose 5-phosphate => D-Ribulose 1,5-bisphosphate. Reaction R01523. No gene is listed for this step.

Reaction sequence 8 (genes listed for only part of it)
1. D-Ribulose 1,5-bisphosphate => 2-Phosphoglycolate + 3-Phospho-D-glycerate. Reaction R03140. No gene is listed for this step.
2. 2-Phosphoglycolate => Glycolate. 2-Phosphoglycolate + H2O <=> Glycolate + Orthophosphate (R01334, EC 3.1.3.18). Catalysed by phosphoglycolate phosphatase: pgp (101171702).
3. Glycolate + Oxygen <=> Glyoxylate + Hydrogen peroxide (R00475, EC 1.1.3.15). Catalysed by (S)-2-hydroxy-acid oxidase: hao1 (101155911), hao2 (101173345).
4. Hydrogen peroxide => Oxygen. 2 Hydrogen peroxide <=> Oxygen + 2 H2O (R00009, EC 1.11.1.6). Catalysed by catalase: cat (101158017).
5. From the product of step 3: Glyoxylate + L-Glutamate => 2-Oxoglutarate + Glycine. Glycine + 2-Oxoglutarate <=> Glyoxylate + L-Glutamate (R00372, EC 2.6.1.44). Catalysed by alanine-glyoxylate transaminase / (R)-3-amino-2-methylpropionate-pyruvate transaminase: agxt2 (111948298); alanine-glyoxylate transaminase / serine-glyoxylate transaminase / serine-pyruvate transaminase: agxtb (101157325), agxta (101174079).
Alternative to step 5: Glyoxylate => Glycine. L-Alanine + Glyoxylate <=> Pyruvate + Glycine (R00369, EC 2.6.1.44). Catalysed by alanine-glyoxylate transaminase / (R)-3-amino-2-methylpropionate-pyruvate transaminase: agxt2; alanine-glyoxylate transaminase / serine-glyoxylate transaminase / serine-pyruvate transaminase: agxtb, agxta.
6. Glycine => L-Serine. 5,10-Methylenetetrahydrofolate + Glycine + H2O <=> Tetrahydrofolate + L-Serine (R00945, EC 2.1.2.1). Catalysed by glycine hydroxymethyltransferase: shmt2 (101164393), 101164888, shmt1 (101171582).
7. L-Serine + Glyoxylate <=> Hydroxypyruvate + Glycine (R00588, EC 2.6.1.45). Catalysed by alanine-glyoxylate transaminase / serine-glyoxylate transaminase / serine-pyruvate transaminase: agxtb, agxta.
8. Hydroxypyruvate => D-Glycerate. Reaction R01388 or R01392. No gene is listed for this step.
9. D-Glycerate => 3-Phospho-D-glycerate. Reaction R01514. No gene is listed for this step.
10. From the product of step 7: Glycine => Ammonia. Reaction R01221 (gldc, dld, amt, gcsha, gcshb), as in step 4 of reaction sequence 4.

Reaction sequence 9 (genes listed for only part of it)
1. Propanoyl-CoA => Propenoyl-CoA. Electron-transferring flavoprotein + Propanoyl-CoA <=> Reduced electron-transferring flavoprotein + Propenoyl-CoA (R04432, EC 1.3.8.1). Catalysed by butyryl-CoA dehydrogenase: acads (101166811). Alternatively: Propanoyl-CoA + Oxygen <=> Propenoyl-CoA + Hydrogen peroxide (R12356, EC 1.3.3.6). Catalysed by acyl-CoA oxidase: 101161122, acox1 (101166187), 101168027, 101168276, 101168603, 101174354.
2. Propenoyl-CoA => 3-Hydroxypropionyl-CoA. 3-Hydroxypropionyl-CoA <=> Propenoyl-CoA + H2O (R03045, EC 4.2.1.17). Catalysed by enoyl-CoA hydratase: echs1 (101170209).
3. 3-Hydroxypropionyl-CoA => 3-Hydroxypropanoate. 3-Hydroxypropanoate + CoA <=> 3-Hydroxypropionyl-CoA + H2O (R03158, EC 3.1.2.4). Catalysed by 3-hydroxyisobutyryl-CoA hydrolase: hibch (101159781).
4. 3-Hydroxypropanoate => 3-Oxopropanoate. Reaction R01608. No gene is listed for this step.
5. 3-Oxopropanoate => Acetyl-CoA. 3-Oxopropanoate + CoA + NAD+ <=> Acetyl-CoA + CO2 + NADH + H+ (R00705, EC 1.2.1.18, 1.2.1.27). Catalysed by malonate-semialdehyde dehydrogenase (acetylating) / methylmalonate-semialdehyde dehydrogenase: 101158320, aldh6a1 (101161931). Alternatively: 3-Oxopropanoate + CoA + NADP+ <=> Acetyl-CoA + CO2 + NADPH + H+ (R00706, EC 1.2.1.18). Catalysed by malonate-semialdehyde dehydrogenase (acetylating) / methylmalonate-semialdehyde dehydrogenase: 101158320, aldh6a1.

Reaction sequence 10 (genes listed for only part of it)
1. Phosphoenolpyruvate => Oxaloacetate. Reaction R00345. No gene is listed for this step.
2. Oxaloacetate <=> L-Aspartate. L-Aspartate + 2-Oxoglutarate <=> Oxaloacetate + L-Glutamate (R00355, EC 2.6.1.1). Catalysed by aspartate aminotransferase, cytoplasmic: 101156301, got1 (101163996); aspartate aminotransferase, mitochondrial: got2b (101167859).
3. L-Aspartate <=> Oxaloacetate. Reaction R00355 (101156301, got1, got2b), as in step 2 of reaction sequence 10.
4. Oxaloacetate <=> (S)-Malate. Reaction R00342 (mdh1ab, mdh1, mdh2), as in step 10 of reaction sequence 3.
5. (S)-Malate <=> Pyruvate. (S)-Malate + NAD+ <=> Pyruvate + CO2 + NADH + H+ (R00214, EC 1.1.1.38). Catalysed by malate dehydrogenase (oxaloacetate-decarboxylating): me2 (101168546).
6. Pyruvate <=> L-Alanine. L-Alanine + 2-Oxoglutarate <=> Pyruvate + L-Glutamate (R00258, EC 2.6.1.2). Catalysed by alanine transaminase: gpt (101161270), si:ch211-217a12.1 (101168997), 101172281, 105353973.
7. L-Alanine <=> Pyruvate. Reaction R00258 (gpt, si:ch211-217a12.1, 101172281, 105353973), as in step 6 of reaction sequence 10.
8. Pyruvate => Phosphoenolpyruvate. Reaction R00206. No gene is listed for this step.

Further reactions
Crotonoyl-CoA <=> (S)-3-Hydroxybutanoyl-CoA. (S)-3-Hydroxybutanoyl-CoA <=> Crotonoyl-CoA + H2O (R03026, EC 4.2.1.17). Catalysed by enoyl-CoA hydratase: echs1.
Acetoacetyl-CoA <=> Acetyl-CoA. 2 Acetyl-CoA <=> CoA + Acetoacetyl-CoA (R00238, EC 2.3.1.9). Catalysed by acetyl-CoA C-acetyltransferase: acat1 (101172558), acat2 (101175699).
(2S)-Ethylmalonyl-CoA <=> (2R)-Ethylmalonyl-CoA (R09979, EC 5.1.99.1). Catalysed by methylmalonyl-CoA/ethylmalonyl-CoA epimerase: mcee.
Pyruvate => Oxaloacetate. ATP + Pyruvate + HCO3- <=> ADP + Orthophosphate + Oxaloacetate (R00344, EC 6.4.1.1). Catalysed by pyruvate carboxylase: pcxb (101170548).
D-Glycerate => 2-Phospho-D-glycerate. D-Glycerate + ATP <=> 2-Phospho-D-glycerate + ADP (R08572, EC 2.7.1.165). Catalysed by glycerate 2-kinase: glyctk (101170508).
Acetate => Acetyl-CoA. ATP + Acetate + CoA <=> AMP + Diphosphate + Acetyl-CoA (R00235, EC 6.2.1.1). Catalysed by acetyl-CoA synthetase: acss2 (101157758), acss1 (101167010), acss2l (101172107).
Glycerone => Glycerone phosphate. ATP + Glycerone <=> ADP + Glycerone phosphate (R01011, EC 2.7.1.29). Catalysed by triose/dihydroxyacetone kinase / FAD-AMP lyase (cyclizing): tkfc (101174800).
(S)-Malate <=> Pyruvate + CO2. (S)-Malate + NADP+ <=> Pyruvate + CO2 + NADPH + H+ (R00216, EC 1.1.1.40). Catalysed by malate dehydrogenase (oxaloacetate-decarboxylating)(NADP+): me3 (101155546), me1 (101159698).
D-Ribose 5-phosphate <=> 5-Phospho-alpha-D-ribose 1-diphosphate. ATP + D-Ribose 5-phosphate <=> AMP + 5-Phospho-alpha-D-ribose 1-diphosphate (R01049, EC 2.7.6.1). Catalysed by ribose-phosphate pyrophosphokinase: prps1b (101169709), 101173845.
2-Oxoglutarate <=> L-Glutamate. L-Glutamate + NADP+ + H2O <=> 2-Oxoglutarate + Ammonia + NADPH + H+ (R00248, EC 1.4.1.3). Catalysed by glutamate dehydrogenase (NAD(P)+): glud1b (101156855).
Pyruvate => Acetyl-CoA. Pyruvate + CoA + NAD+ <=> Acetyl-CoA + CO2 + NADH + H+ (R00209, EC 1.2.1.104). Catalysed by pyruvate dehydrogenase E1 component subunit alpha: pdha1a (101165911), 101174054; pyruvate dehydrogenase E1 component subunit beta: pdhb (100049362); dihydrolipoyl dehydrogenase: dld; pyruvate dehydrogenase E2 component (dihydrolipoyllysine-residue acetyltransferase): dlat (101165830).
Butanoyl-CoA => Crotonoyl-CoA. Butanoyl-CoA + FAD <=> FADH2 + Crotonoyl-CoA (R01175, EC 1.3.3.6, 1.3.8.1). Catalysed by acyl-CoA oxidase: 101161122, acox1, 101168027, 101168276, 101168603, 101174354; butyryl-CoA dehydrogenase: acads.
2-Oxoglutarate => Succinyl-CoA. 2-Oxoglutarate + CoA + NAD+ <=> Succinyl-CoA + CO2 + NADH + H+ (R08549, EC 1.2.1.105). Catalysed by 2-oxoglutarate dehydrogenase E1 component: ogdhb, ogdha; dihydrolipoyl dehydrogenase: dld; 2-oxoglutarate dehydrogenase E2 component (dihydrolipoamide succinyltransferase): dlst.
alpha-D-Glucose 6-phosphate <=> beta-D-Fructose 6-phosphate (R02740, EC 5.3.1.9). Catalysed by glucose-6-phosphate isomerase: gpib, gpia.
L-Serine => Ammonia + Pyruvate. L-Serine <=> Pyruvate + Ammonia (R00220, EC 4.3.1.17, 4.3.1.19). Catalysed by threonine dehydratase: 101155376; L-serine/L-threonine ammonia-lyase: 101156503, sdsl (101160387), 101173474, 111947912.
Ammonia => Carbamoyl phosphate. 2 ATP + Ammonia + CO2 + H2O <=> 2 ADP + Orthophosphate + Carbamoyl phosphate (R00149, EC 6.3.4.16). Catalysed by carbamoyl-phosphate synthase (ammonia): cps1 (101164854).
D-Gluconic acid => 6-Phospho-D-gluconate. ATP + D-Gluconic acid <=> ADP + 6-Phospho-D-gluconate (R01737, EC 2.7.1.12). Catalysed by gluconokinase: idnk (101169116).
Formaldehyde => Formate. S-Formylglutathione + H2O <=> Formate + Glutathione (R00527, EC 3.1.2.12). Catalysed by S-formylglutathione hydrolase: esd (101161520).
Formaldehyde => Formate. S-(Hydroxymethyl)glutathione + NAD+ <=> S-Formylglutathione + NADH + H+ (R06983, EC 1.1.1.284). Catalysed by S-(hydroxymethyl)glutathione dehydrogenase / alcohol dehydrogenase: adh5 (100049398), adh5 (100049415), 101172385, 101172875.
D-Glucono-1,5-lactone => D-Gluconic acid. D-Glucono-1,5-lactone + H2O <=> D-Gluconic acid (R01519, EC 3.1.1.17). Catalysed by gluconolactonase: rgn (101159881).

This pathway is Carbon metabolism - Oryzias latipes (Japanese medaka).
KEGG pathway ola01200
Class: Pathway map

Carbon metabolism is the most basic aspect of life. This map presents an overall view of central carbon metabolism, where the number of carbons is shown for each compound denoted by a circle, excluding a cofactor (CoA, CoM, THF, or THMPT) that is replaced by an asterisk. The map contains carbon utilization pathways of glycolysis (map00010), pentose phosphate pathway (map00030), and citrate cycle (map00020), and six known carbon fixation pathways (map00710 and map00720) as well as some pathways of methane metabolism (map00680). The six carbon fixation pathways are: (1) reductive pentose phosphate cycle (Calvin cycle) in plants and cyanobacteria that perform oxygenic photosynthesis, (2) reductive citrate cycle in photosynthetic green sulfur bacteria and some chemolithoautotrophs, (3) 3-hydroxypropionate bi-cycle in photosynthetic green nonsulfur bacteria, two variants of 4-hydroxybutyrate pathways in Crenarchaeota called (4) hydroxypropionate-hydroxybutyrate cycle and (5) dicarboxylate-hydroxybutyrate cycle, and (6) reductive acetyl-CoA pathway in methanogenic bacteria.

Modules complete in this genome
Serine biosynthesis, glycerate-3P => serine (M00020)
Citrate cycle, first carbon oxidation, oxaloacetate => 2-oxoglutarate (M00010)
Citrate cycle, second carbon oxidation, 2-oxoglutarate => oxaloacetate (M00011)
Glycolysis, core module involving three-carbon compounds (M00002)
Pentose phosphate pathway (Pentose phosphate cycle) (M00004)
PRPP biosynthesis, ribose-5P => PRPP (M00005)
Pentose phosphate pathway, oxidative phase, glucose-6P => ribulose-5P (M00006)
Glycolysis (Embden-Meyerhof pathway), glucose => pyruvate (M00001)
Pentose phosphate pathway, non-oxidative phase, fructose-6P => ribose-5P (M00007)
Citrate cycle (TCA cycle, Krebs cycle) (M00009)
Propanoyl-CoA metabolism, propanoyl-CoA => succinyl-CoA (M00741)
Glycine cleavage system (M00621)
Pyruvate oxidation, pyruvate => acetyl-CoA (M00307)
